One subsystem of Gut microbiome atlas model msp_0040, a genome-scale metabolic model of Bacteroides massiliensis (metagenomic species pangenome msp_0040): 8 reactions.
The model file names no subsystems; reactions are grouped by the subsystem or pathway that their identifiers have in BiGG, VMH, KEGG or MetaCyc, so a group may be only a fragment of its pathway.

- L-methylmalonyl-CoA <-> Succinyl-CoA in the cytosol. (R)-2-Methyl-3-oxopropanoyl-CoA CoA-carbonylmutase (EC 5.4.99.2), no gene assigned.
- 2-Oxoglutarate + L-Leucine <-> L-Glutamate + 4MOP in the cytosol. L-Leucine:2-oxoglutarate aminotransferase (EC 2.6.1.42, 2.6.1.6, 2.6.1.67), no gene assigned.
- 2-Oxoglutarate + L-Valine <-> L-Glutamate + 3-Methyl-2-oxobutanoate in the cytosol. L-Valine:2-oxoglutarate aminotransferase (EC 2.6.1.42, 2.6.1.6), no gene assigned.
- 2-Oxoglutarate + L-Isoleucine <-> L-Glutamate + 3MOP in the cytosol. L-Isoleucine:2-oxoglutarate aminotransferase (EC 2.6.1.42), no gene assigned.
- ATP + Propionyl-CoA + H2CO3 -> ADP + Phosphate + H+ + D-methylmalonyl-CoA in the cytosol. Propanoyl-CoA:carbon-dioxide ligase (ADP-forming) (EC 6.4.1.3), no gene assigned.
- L-methylmalonyl-CoA <-> D-methylmalonyl-CoA in the cytosol. (R)-2-Methyl-3-oxopropanoyl-CoA 2-epimerase (EC 5.1.99.1), no gene assigned.
- H2O + NAD + 3-Oxo-2-methylpropanoate -> NADH + 2 H+ + Methylmalonate in the cytosol. (S)-Methylmalonate semialdehyde:NAD+ oxidoreductase (EC 1.2.1.3), no gene assigned.
- ATP + H2CO3 + Dimethylacryloyl-CoA <-> ADP + Phosphate + H+ + 3-Methylglutaconyl-CoA in the cytosol. 3-Methylcrotonoyl-CoA:carbon-dioxide ligase (ADP-forming) (EC 6.4.1.4), no gene assigned.

Subsystem: Valine, leucine and isoleucine degradation